Phenylalanine, tyrosine and tryptophan biosynthesis in Firmicutes bacterium CAG:129_59_24
Subsystem of 1897028.0 (lanl/friendlyNets), a genome-scale metabolic model of Firmicutes bacterium CAG:129_59_24. It holds 11 reactions and 9 genes.
The model file names no subsystems; reactions are grouped by the subsystem or pathway that their identifiers have in BiGG, VMH, KEGG or MetaCyc, so a group may be only a fragment of its pathway.

1. Shikimate:NADP+ 3-oxidoreductase, EC 1.1.1.25, 1.1.1.282
   Shikimate + NADP ⇌ 3-Dehydroshikimate + NADPH + H+  (cytosol)
   Genes: OLA26102.1

2. Phosphoenolpyruvate:D-erythrose-4-phosphate C-(1-carboxyvinyl)transferase (phosphate hydrolysing, 2-carboxy-2-oxoethyl-forming), EC 2.5.1.54, 4.1.2.15
   H2O + Phosphoenolpyruvate + D-Erythrose4-phosphate → Phosphate + DAHP  (cytosol)
   Genes: OLA26143.1 and OLA26108.1

3. 2-Dehydro-3-deoxy-D-arabino-heptonate 7-phosphate phosphate-lyase (cyclyzing), EC 4.2.3.4
   DAHP → 5-Dehydroquinate + Phosphate  (cytosol)
   Genes: OLA26106.1

4. 3-Dehydroquinate hydro-lyase, EC 4.2.1.10
   5-Dehydroquinate → H2O + 3-Dehydroshikimate  (cytosol)
   Genes: OLA27342.1

5. ATP:shikimate 3-phosphotransferase, EC 2.7.1.71
   ATP + Shikimate → ADP + H+ + 3-phosphoshikimate  (cytosol)

6. Phosphoenolpyruvate:3-phosphoshikimate 5-O-(1-carboxyvinyl)-transferase, EC 2.5.1.19
   3-phosphoshikimate + Phosphoenolpyruvate ⇌ Phosphate + 5-O--1-Carboxyvinyl-3-phosphoshikimate  (cytosol)
   Genes: OLA26105.1

7. 5-O-(1-Carboxyvinyl)-3-phosphoshikimate phosphate-lyase (chorismate-forming), EC 4.2.3.5
   5-O--1-Carboxyvinyl-3-phosphoshikimate → Phosphate + Chorismate  (cytosol)
   Genes: OLA26104.1

8. Chorismate pyruvatemutase, EC 5.4.99.5
   Chorismate → Prephenate  (cytosol)
   Genes: OLA26103.1 or OLA26103.1

9. Prephenate:NAD+ oxidoreductase(decarboxylating), EC 1.3.1.12
   Prephenate + NAD → p-hydroxyphenylpyruvate + NADH + CO2  (cytosol)
   Genes: OLA26107.1 or OLA26105.1

10. Prephenate:NADP+ oxidoreductase(decarboxylating), EC 1.3.1.13
   NADP + Prephenate → NADPH + CO2 + p-hydroxyphenylpyruvate  (cytosol)
   Genes: OLA26107.1

11. prephenate hydro-lyase (decarboxylating; phenylpyruvate-forming), EC 4.2.1.51, 4.2.1.91
   H+ + Prephenate → Phenylpyruvate + H2O + CO2  (cytosol)
   Genes: OLA26103.1 or OLA26103.1

Genes: OLA26107.1, OLA26105.1, OLA26106.1, OLA26103.1, OLA26102.1, OLA26104.1, OLA27342.1, OLA26143.1, OLA26108.1